One subsystem of 2014_05_05_model (marichards/methanococcus), a genome-scale metabolic model of Methanococcus maripaludis S2: 8 reactions and 11 genes.
The model file names no subsystems; reactions are grouped by the subsystem or pathway that their identifiers have in BiGG, VMH, KEGG or MetaCyc, so a group may be only a fragment of its pathway.

1. L-Citrulline:L-aspartate ligase (AMP-forming), EC 6.3.4.5
   ATP + L-Aspartate + Citrulline <=> L-Argininosuccinate + PPi + AMP  (cytosol)
   Genes: fig|267377.1.peg.73

2. N-(L-Argininosuccinate) arginie-lyase, EC 4.3.2.1
   L-Argininosuccinate <=> Fumarate + L-Arginine  (cytosol)
   Genes: fig|267377.1.peg.13

3. L-Alanine:NAD+ oxidoreductase (deaminating), EC 1.4.1.1
   H2O + L-Alanine + NAD <=> H + NADH + NH3 + Pyruvate  (cytosol)
   Genes: fig|267377.1.peg.1513

4. L-Glutamate:ammonia ligase (ADP-forming), EC 6.3.1.2
   ATP + NH3 + L-Glutamate => H + Phosphate + ADP + L-Glutamine  (cytosol)
   Genes: fig|267377.1.peg.1206

5. L-Glutamine:D-fructose-6-phosphate aminotransferase (hexose, EC 2.6.1.16
   D-fructose-6-phosphate + L-Glutamine <=> L-Glutamate + D-Glucosamine_phosphate  (cytosol)
   Genes: fig|267377.1.peg.1680

6. L-Aspartate:2-oxoglutarate aminotransferase, EC 2.6.1.1
   L-Aspartate + 2-Oxoglutarate <=> Oxaloacetate + L-Glutamate  (cytosol)
   Genes: fig|267377.1.peg.1396 or fig|267377.1.peg.1216 or fig|267377.1.peg.1072

7. L-Glutamate:NADP+ oxidoreductase (transaminating), EC 1.4.1.13
   NADP + 2 L-Glutamate <=> H + NADPH + L-Glutamine + 2-Oxoglutarate  (cytosol)
   Genes: (fig|267377.1.peg.81 or fig|267377.1.peg.496) and unknown gene

8. L-aspartate:L-glutamine amido-ligase (AMP-forming), EC 6.3.5.4
   H2O + ATP + L-Aspartate + L-Glutamine => PPi + L-Glutamate + AMP + L-Asparagine  (cytosol)
   Genes: fig|267377.1.peg.918

Subsystem: Alanine, aspartate and glutamate metabolism